Benzoate degradation in Klebsiella pneumoniae subsp rhinoscleris ATCC 13884
Subsystem of AGORA2 Klebsiella pneumoniae subsp rhinoscleris ATCC 13884, a genome-scale metabolic model of Klebsiella pneumoniae subsp rhinoscleris ATCC 13884, version 2.01. It holds 13 reactions and 15 genes.
Reactions are grouped by the subsystem they have in other AGORA2 strains.

reaction | equation | compartment | EC | gene rule | PMID
25K5O2AI: 2-Oxo-2,5-dihydrofuran-5-acetate delta3-delat2-isomerase | Muconolactone ⇌ 5-Oxo-4,5-dihydrofuran-2-acetate | cytoplasm | 5.3.3.4 | BN1223_RS17155 | -
2HMCOXT: 4-oxalocrotonate tautomerase | 2-Hydroxymuconate ⇌ 4-Oxalocrotonate | cytoplasm | 5.3.2.6 | BN1223_RS10075 | -
34DCCBR: protocatechuate 3,4-dioxygenase | Protocatechuate + O2 → 3-Carboxy-cis,cis-muconate + 2 H+ | cytoplasm | 1.13.11.3 | BN1223_RS17380 or BN1223_RS17375 | -
PCAB: 2-Carboxy-2,5-dihydro-5-oxofuran-2-acetate lyase (decyclizing) | 2-Carboxy-2,5-dihydro-5-oxofuran-2-acetate ⇌ 3-Carboxy-cis,cis-muconate + H+ | cytoplasm | 5.5.1.2 | WP_004143063.1 or BN1223_RS23055 | -
BZ12DOX: benzoate 1,2-dioxygenase | benzoate + H+ + NADH + O2 → cis-1,2-dihydroxycyclohexa-3,5-diene-1-carboxylate + NAD+ | cytoplasm | 1.14.12.10 | BN1223_RS17145 | -
BZDIOLDH: 1,2-dihydrodihydroxybenzoate dehydrogenase | cis-1,2-dihydroxycyclohexa-3,5-diene-1-carboxylate + NAD+ → Catechol + CO2 + H+ + NADH | cytoplasm | 1.3.1.25 | BN1223_RS17135 | -
CATDOX: catechol 1,2-dioxygenase | Catechol + O2 → cis,cis-Muconate + H+ | cytoplasm | 1.13.11.1 | - | -
MUCCYCI: muconate cycloisomerase | cis,cis-Muconate + H+ ⇌ mucolactone | cytoplasm | 5.5.1.1 | - | -
BZ12DOXy: Benzoate 1,2-dioxygenase, NADP | benzoate + H+ + NADPH + O2 → cis-1,2-dihydroxycyclohexa-3,5-diene-1-carboxylate + NADP+ | cytoplasm | 1.14.12.10 | BN1223_RS17145 | -
BZDOG: benzoate 1,2-dioxygenase | H+ + NADH + O2 + Toluate → cis-1,2-Dihydroxy-4-methylcyclohexa-3,5-diene-1-carboxylate + NAD+ | cytoplasm | - | BN1223_RS22380 | -
BZLFCL: benzoylformate carboxy-lyase | Benzoylformate + H+ ⇌ Benzaldehyde + CO2 | cytoplasm | - | BN1223_RS22370 | -
BZT12DOG: benzoate 1,2-dioxygenase | H+ + m-toluate + NADH + O2 → 1,6-Dihydroxy-5-methylcyclohexa-2,4-dienecarboxylate + NAD+ | cytoplasm | - | BN1223_RS22380 | -
CMLDC: 4-carboxymuconolactone decarboxylase | 2-Carboxy-2,5-dihydro-5-oxofuran-2-acetate + H+ → 5-Oxo-4,5-dihydrofuran-2-acetate + CO2 | cytoplasm | 4.1.1.44 | BN1223_RS24985 or WP_002882947.1 or BN1223_RS23065 or BN1223_RS16255 or WP_004143067.1 | -